SRR9222152.asm1 (Gibbons-Lab/2021_microbiome_course_data): genome-scale metabolic model of an organism or community that the file does not name
File SRR9222152.asm1.xml.gz in the GitHub repository Gibbons-Lab/2021_microbiome_course_data.
Description: This model was built with CarveMe version 1.5.1

The model has 2624 reactions, 1598 metabolites and 750 genes. Metabolites by compartment: cytosol 1081, periplasm 261, extracellular space 256.
The model file names no subsystems; reactions are grouped by the subsystem or pathway that their identifiers have in BiGG, VMH, KEGG or MetaCyc, so a group may be only a fragment of its pathway.

Subsystems (reactions, genes):
- Exchange and demand reactions: 250, 0
- Transport, Inner Membrane: 205, 84
- Transport: 145, 87
- Cofactor and Prosthetic Group Biosynthesis: 129, 107
- Alternate Carbon Metabolism: 128, 110
- Nucleotide Salvage Pathway: 111, 57
- Fatty Acid Metabolism: 104, 13
- Glycerophospholipid metabolism: 100, 13
- Transport, Outer Membrane Porin: 87, 7
- PHAs Metabolism: 65, 1
- Inorganic Ion Transport and Metabolism: 63, 51
- Transport, Outer Membrane: 45, 10
- Reactions with no subsystem: 45, 31
- Transport, extracellular: 44, 26
- Amino Acid Metabolism: 43, 25
- Cell Envelope Biosynthesis: 43, 29
- Membrane Lipid Metabolism: 42, 17
- Arginine and proline metabolism: 37, 27
- Oxidative Phosphorylation: 32, 31
- Nucleotide Metabolism: 31, 12
- Murein Recycling: 30, 14
- Glycolysis / Gluconeogenesis: 29, 50
- Purine and Pyrimidine Biosynthesis: 28, 32
- Methionine Metabolism: 27, 20
- Pyruvate metabolism: 22, 29
- Tyrosine, Tryptophan, and Phenylalanine Metabolism: 22, 25
- Pyrimidine metabolism: 21, 7
- Valine, leucine, and isoleucine metabolism: 20, 21
- Histidine metabolism: 20, 17
- Amino acids and related molecules: 20, 14
- Cofactor and Prosthetic Group Metabolism: 20, 21
- Butanoate metabolism: 18, 17
- Folate Metabolism: 18, 20
- Nitrogen metabolism: 17, 11
- Threonine and Lysine Metabolism: 17, 25
- Cysteine Metabolism: 16, 24
- Citric Acid Cycle: 16, 18
- Transport, solvent extrusion: 16, 6
- Pentose phosphate pathway: 15, 16
- Lipid Metabolism: 12, 7
- Murein Biosynthesis: 12, 9
- Glycine and Serine Metabolism: 11, 19
- ATP-driven transport: 11, 9
- Starch and sucrose metabolism: 11, 7
- Xenobiotic tolerance: 11, 3
- Purine metabolism: 10, 6
- Carbohydrates and related molecules: 10, 6
- Alanine and Aspartate Metabolism: 9, 14
- Nucleotides and nucleic acids: 8, 5
- Fructose and mannose metabolism: 8, 6
- Carbohydrate Metabolism: 8, 4
- Glycine, serine and threonine metabolism: 8, 11
- Iron uptake and metabolism: 8, 8
- Valine, leucine and isoleucine degradation: 8, 11
- Glutamate metabolism: 8, 15
- Metabolite Repair: 8, 2
- Alternate Carbon, Levulinate Metabolism: 7, 2
- Methylglyoxal Metabolism: 7, 9
- Fatty Acid Degradation: 7, 10
- Nucleotides: 7, 6
- Fatty acid activation: 7, 7
- Central Metabolism: 7, 10
- Aromatic Compounds Degradation, B Ketoadipate pathway: 6, 1
- Transport, ABC system: 6, 6
- Lysine biosynthesis: 6, 5
- Secondary transporters: 6, 5
- Energy Production and Conversion: 6, 5
- Selenoamino acid metabolism: 6, 6
- Vitamins and Cofactor Biosynthesis: 6, 4
- Redox Metabolism: 6, 7
- Aromatic Compound degradation: 6, 6
- Alternate Carbon and Nitrogen source, Amines and Polyamines Metabolism: 6, 2
- Galactose metabolism: 6, 6
- Folate biosynthesis: 6, 3
- Polyprenyl Metabolism: 6, 3
- NAD Metabolism: 6, 6
- Propanoate metabolism: 5, 6
- TCA cycle: 5, 10
- Anaplerotic Reactions: 5, 5
- Lipids: 4, 6
- Transport of unknown mechanism: 4, 0
- Stickland Reaction: 4, 3
- Sulfur metabolism: 4, 3
- Alginate biosynthesis: 4, 2
- Heavy Metal Tolerance: 4, 3
- Energy Metabolism: 4, 8
- Glyoxylate and dicarboxylate metabolism: 4, 6
- Pyrimidine catabolism: 4, 3
- Sterol Biosynthesis: 4, 1
- Fatty acid synthesis: 4, 7
- Xylan Metabolism: 4, 2
- Amino acid metabolism: Valine, Leucine and Isoleucine biosynthesis: 3, 3
- Riboflavin metabolism: 3, 4
- Glycerolipid metabolism: 3, 8
- Vitamin B12 and protoheme metabolism: 3, 2
- Other Amino Acid Metabolism: 3, 2
- Phenylalanine, tyrosine and tryptophan biosynthesis: 3, 4
- Membrane bioenergetics: 3, 5
- Terpenoid backbone biosynthesis: 3, 3
- Glyoxylate Metabolism: 3, 3
- Respiratory chain: 3, 5
- Mannan Metabolism: 3, 1
- Inositol phosphate metabolism: 3, 2
- Glycolysis: 2, 2
- Pantothenate and CoA biosynthesis: 2, 2
- Ubiquinone and other terpenoid-quinone biosynthesis: 2, 2
- Pentose and glucuronate interconversions: 2, 3
- aminophosphonate metabolism: 2, 2
- Phosphonate and phosphinate metabolism: 2, 2
- Coenzymes and prosthetic groups: 2, 2
- Purine metabolism (De novo): 2, 2
- Tryptophan metabolism: 2, 3
- beta-Alanine metabolism: 2, 4
- Nicotinate and nicotinamide metabolism: 2, 1
- ROS Detoxification: 2, 2
- Aromatic Compounds Degradation, Phenylacetyl CoA Catabolom: 2, 1
- One carbon pool by folate: 2, 3
- Oxidoreduction of electron transfer metabolites: 2, 4
- Cholesterol metabolism: 2, 3
- Lysine metabolism: 2, 1
- Glucan Metabolism: 2, 3
- Nitrite metabolism: 2, 2
- Cell Wall/Membrane/Envelope Metabolism: 2, 2
- Biomass and maintenance functions: 2, 2
- Vitamin B6 metabolism: 2, 1
- Gluconeogenesis: 2, 2
- Inorganic polyphosphates metabolism: 2, 1
- Aminosugar metabolism: 2, 4
- 1 2 Propanediol Catabolism: 1, 0
- Alternate Carbon: 1, 1
- Benzoate degradation: 1, 0
- Urea cycle and metabolism of amino groups: 1, 2
- Cofactor and Prosthetic Group Biosynthesis, Thiamine Metabolism: 1, 0
- PHB byosynthesis: 1, 1
- Alternate Carbon, Butanediol Metabolism: 1, 2
- Pyruvate Met: 1, 1
- Vitamins & Cofactor Biosynthesis: 1, 1
- Thiamine metabolism: 1, 1
- Amino acid metabolism: Cysteine and Methionine metabolism: 1, 2
- IMP Biosynthesis: 1, 1
- Ubiquinone Biosynthesis: 1, 1
- Urea cycle/amino group metabolism: 1, 1
- ARG transport: 1, 1
- Alanine, aspartate and glutamate metabolism: 1, 1
- Cell Envelope Biosynthesis, Cellulose Metabolism: 1, 1
- Alternate Carbon and Nitrogen source, Nucleotide Metabolism: 1, 0
- Alternate Carbon and Nitrogen source, Ectoine Metabolism: 1, 1
- Pyrimidine Biosynthesis: 1, 1
- Alternate Carbon, Ascorbate and Aldarate Metabolism: 1, 1
- Methionine Salvage: 1, 0
- Methane metabolism: 1, 4
- Phosphate and sulfur: 1, 0
- Photosynthesis: 1, 1
- Lysine degradation: 1, 0
- Photorespiration/Glyoxylate Degredation: 1, 1
- Calvin cycle/Pentose phosphate pathway: 1, 1
- Glutathione metabolism: 1, 1
- Hydrogen production: 1, 3
- Teichoic acid biosynthesis: 1, 1
- Sulfite metabolism: 1, 0
- Citrate cycle (TCA cycle): 1, 1
- Fatty acid elongation: 1, 5
- Laminarine Metabolism: 1, 2
- Membrane Metabolism: 1, 1
- Cofactor and Prosthetic Group Biosynthesis, Terpenoid backbone biosynthesis: 1, 1
- Cofactor biosynthesis: Folate biosynthesis: 1, 1
- Other: 1, 0
- Porphyrin and chlorophyll metabolism: 1, 1
- Phenylalanine metabolism: 1, 0
- CoA Biosynthesis: 1, 1
- Translation: 1, 2
- Raffinose Metabolism: 1, 1
- Glycogen and sucrose metabolism: 1, 1
- FUM transport: 1, 1
- Channel-type facilitator: 1, 5

Biomass reaction Biomass reaction: 0.000223 10-Formyltetrahydrofolate + 0.513689 L-Alanine + 0.000223 S-Adenosyl-L-methionine + 0.295792 L-Arginine + 0.241055 L-Asparagine + 0.241055 L-Aspartate + 54.1248 ATP + 0.005205 Calcium + 0.005205 Chloride + 0.000576 Coenzyme A + 0.0001 Co2+ + 0.133508 CTP + 0.000709 Copper + 0.09158 L-Cysteine + 0.026166 DATP + 0.027017 DCTP + 0.027017 DGTP + 0.026166 DTTP + 0.000223 Flavin adenine dinucleotide oxidized + 0.006715 Fe2+ + 0.007808 Iron (Fe3+) + 0.26316 L-Glutamine + 0.26316 L-Glutamate + 0.612638 Glycine + 0.215096 GTP + 48.6015 H2O + 0.094738 L-Histidine + 0.290529 L-Isoleucine + 0.195193 Potassium + 0.450531 L-Leucine + 0.343161 L-Lysine + 0.153686 L-Methionine + 0.008675 Magnesium + 0.000223 5,10-Methylenetetrahydrofolate + 0.000691 Manganese + 0.0001 Menaquinol 8 + 0.001831 Nicotinamide adenine dinucleotide + 0.000447 Nicotinamide adenine dinucleotide phosphate + 0.185265 L-Phenylalanine + 0.221055 L-Proline + 0.000223 Pyridoxal 5'-phosphate + 0.000223 Riboflavin C17H20N4O6 + 0.215792 L-Serine + 0.004338 Sulfate + 0.000223 5,6,7,8-Tetrahydrofolate + 0.000223 Thiamine diphosphate + 0.253687 L-Threonine + 0.056843 L-Tryptophan + 0.137896 L-Tyrosine + 0.1 Undecaprenyl-diphospho-N-acetylmuramoyl-(N-acetylglucosamine)-L-ala-D-glu-meso-2,6-diaminopimeloyl-D-ala-D-ala + 0.144104 UTP + 0.423162 L-Valine + 0.000341 Zinc => 53.95 ADP + 53.95 H+ + 53.9457 Phosphate + 0.773903 Diphosphate